One subsystem of 148942.549 (emmamglass/Bacterial_Pathogens_GENRE_Database), a genome-scale metabolic model of Streptococcus equi subsp. equi: 9 reactions and 11 genes.
The model file names no subsystems; reactions are grouped by the subsystem or pathway that their identifiers have in BiGG, VMH, KEGG or MetaCyc, so a group may be only a fragment of its pathway.
Identifiers like sez:Sez_0686 are KEGG genes, often of other species, which seem to stand in for this genome's matching genes.

- Glucuronide + H2O <=> Alcohol + beta-D-Glucuronic acid in the cytosol. beta-D-glucuronoside glucuronosohydrolase (EC 3.2.1.31), encoded by sez:Sez_0686.
- beta-D-Glucuronic acid <=> D-Fructuronate in the cytosol. D-glucuronate aldose-ketose-isomerase (EC 5.3.1.12), encoded by sezo:SeseC_00841.
- D-Mannonate => H2O + 2-keto-3-deoxygluconate in the cytosol. D-mannonate hydro-lyase (EC 4.2.1.8), encoded by sezo:SeseC_00843.
- 2-keto-3-deoxygluconate + NAD <=> 2,5-Diketo-3-deoxy-D-gluconate + NADH + H+ in the cytosol. 2-Dehydro-3-deoxy-D-gluconate:NAD+ 5-oxidoreductase (EC 1.1.1.125, 1.1.1.127), encoded by ful:C4N20_11160 or shu:SHYC_01030.
- 3-keto-L-gulonate-6-phosphate + H+ => L-Xylulose 5-phosphate + CO2 in the cytosol. 3-dehydro-L-gulonate-6-phosphate carboxy-lyase (EC 4.1.1.85), encoded by sez:Sez_0171.
- L-ribulose-5-phosphate <=> L-Xylulose 5-phosphate in the cytosol. Ribulose Phosphate 3 Epimerase (EC 5.-.-.-, 5.1.3.1, 5.1.3.22), encoded by sezo:SeseC_00190.
- L-ribulose-5-phosphate <=> D-Xylulose5-phosphate in the cytosol. L-ribulose-5-phosphate 4-epimerase (EC 5.1.3.4), encoded by sezo:SeseC_00191 or seq:SZO_06540.
- UTP + Glucose-1-phosphate <=> PPi + UDP-glucose in the cytosol. GALU (EC 2.7.7.9), encoded by seq:SZO_01720 or seu:SEQ_0271.
- galacturonate <=> D-Tagaturonate in the cytosol. D-Galacturonate aldose-ketose-isomerase (EC 5.3.1.12), encoded by sezo:SeseC_00841.

Genes: ful:C4N20_11160, shu:SHYC_01030, sez:Sez_0686, sezo:SeseC_00843, sez:Sez_0171, sezo:SeseC_00191, seq:SZO_06540, seq:SZO_01720, seu:SEQ_0271, sezo:SeseC_00190, sezo:SeseC_00841

Subsystem: Pentose and glucuronate interconversions